1260.11 (emmamglass/ProbioticsAndWomensHealth): genome-scale metabolic model of Finegoldia magna
File 1260.11.sbml in the GitHub repository emmamglass/ProbioticsAndWomensHealth.

The model has 781 reactions, 894 metabolites and 522 genes. Metabolites by compartment: cytosol 840, extracellular 54.
The model file names no subsystems; reactions are grouped by the subsystem or pathway that their identifiers have in BiGG, VMH, KEGG or MetaCyc, so a group may be only a fragment of its pathway.

Subsystems (reactions, genes):
- Reactions with no subsystem: 70, 70
- Purine metabolism: 68, 75
- Pyrimidine metabolism: 55, 45
- Exchange and demand reactions: 55, 0
- Transport: 46, 0
- Glycolysis / Gluconeogenesis: 20, 25
- Cysteine and methionine metabolism: 19, 23
- Metabolism of xenobiotics by cytochrome P450: 19, 2
- Arginine and proline metabolism: 17, 19
- One carbon pool by folate: 15, 9
- Nicotinate and nicotinamide metabolism: 15, 19
- Amino sugar and nucleotide sugar metabolism: 15, 16
- Glycine, serine and threonine metabolism: 14, 14
- Alanine, aspartate and glutamate metabolism: 14, 12
- Folate biosynthesis: 12, 12
- Pentose phosphate pathway: 12, 13
- Phenylalanine, tyrosine and tryptophan biosynthesis: 12, 10
- Porphyrin and chlorophyll metabolism: 12, 17
- Glycerophospholipid metabolism: 12, 11
- Ubiquinone and other terpenoid-quinone biosynthesis: 11, 9
- Terpenoid backbone biosynthesis: 11, 9
- Fatty acid biosynthesis: 11, 4
- Pantothenate and CoA biosynthesis: 10, 6
- Methane metabolism: 9, 13
- Drug metabolism - other enzymes: 9, 12
- Fructose and mannose metabolism: 8, 9
- Phenylalanine metabolism: 8, 10
- Selenocompound metabolism: 7, 22
- Pyruvate metabolism: 7, 9
- Thiamine metabolism: 7, 8
- Limonene and pinene degradation: 7, 5
- Valine, leucine and isoleucine degradation: 7, 5
- Fatty acid elongation: 7, 1
- Peptidoglycan biosynthesis: 6, 10
- Lysine biosynthesis: 6, 9
- Histidine metabolism: 6, 6
- Glutathione metabolism: 6, 7
- Galactose metabolism: 5, 4
- Pentose and glucuronate interconversions: 4, 5
- Propanoate metabolism: 4, 8
- Vitamin B6 metabolism: 4, 2
- Glyoxylate and dicarboxylate metabolism: 4, 12
- Sulfur metabolism: 4, 8
- Tryptophan metabolism: 4, 4
- Starch and sucrose metabolism: 4, 10
- Glycerolipid metabolism: 4, 8
- Chloroalkane and chloroalkene degradation: 4, 3
- Nitrogen metabolism: 4, 7
- Primary bile acid biosynthesis: 4, 1
- Fatty Acid Degradation: 3, 3
- Citrate cycle (TCA cycle): 3, 3
- D-Glutamine and D-glutamate metabolism: 3, 3
- Taurine and hypotaurine metabolism: 3, 3
- Riboflavin metabolism: 3, 3
- Nitrotoluene degradation: 3, 1
- Monoterpenoid biosynthesis: 3, 1
- superpathway of phospholipid biosynthesis I (bacteria): 3, 0
- Ascorbate and aldarate metabolism: 2, 4
- Sphingolipid metabolism: 2, 2
- Streptomycin biosynthesis: 2, 3
- Aminoacyl-tRNA biosynthesis: 2, 4
- Aminobenzoate degradation: 2, 4
- Naphthalene degradation: 2, 1
- Tyrosine metabolism: 2, 1
- molybdenum cofactor biosynthesis: 2, 7
- D-Alanine metabolism: 2, 2
- Carbon fixation in photosynthetic organisms: 2, 2
- Lipoic acid metabolism: 2, 1
- Butanoate metabolism: 2, 1
- Biotin metabolism: 2, 2
- N-Glycan biosynthesis: 1, 1
- Steroid hormone biosynthesis: 1, 1
- pyruvate fermentation to acetate and lactate I: 1, 2
- Styrene degradation: 1, 2
- Biosynthesis of vancomycin group antibiotics: 1, 1
- Polyketide sugar unit biosynthesis: 1, 1
- Ether lipid metabolism: 1, 3
- Lipopolysaccharide biosynthesis: 1, 1
- Lysine degradation: 1, 1
- glycerol degradation V: 1, 2
- Caprolactam degradation: 1, 2
- Drug metabolism - cytochrome P450: 1, 2
- lactose degradation II: 1, 1
- Biosynthesis of unsaturated fatty acids: 1, 2
- Inositol phosphate metabolism: 1, 2
- Biosynthesis of ansamycins: 1, 1
- Glycosphingolipid biosynthesis - ganglio series: 1, 2
- superpathway of seleno-compound metabolism: 1, 1
- Geraniol degradation: 1, 1
- beta-Alanine metabolism: 1, 1
- cyanate degradation: 1, 1
- Phenylpropanoid biosynthesis: 1, 1
- superpathway of cytosolic glycolysis (plants), pyruvate dehydrogenase and TCA cycle: 1, 1
- dTDP-3-acetamido-alpha-D-fucose biosynthesis: 1, 1
- Cyanoamino acid metabolism: 1, 1
- Valine, leucine and isoleucine biosynthesis: 1, 0
- L-lysine degradation XI (mammalian): 1, 0
- Bisphenol degradation: 1, 0
- nitrate reduction V (assimilatory): 1, 0
- 4-aminophenol degradation: 1, 0
- nitrate reduction I (denitrification): 1, 0
- iron reduction and absorption: 1, 0
- nitrogen fixation II (flavodoxin): 1, 0
- nitrate reduction II (assimilatory): 1, 0
- L-lysine degradation VI: 1, 0
- nitrite-dependent anaerobic methane oxidation: 1, 0
- hydrogen production I: 1, 0

Biomass reaction Biomass Reaction: 0.4 Protein biosynthesis + 0.15 RNA transcription + 0.05 DNA replication + 0.05 Lipid + 0.2 Cofactor Pool + 20 H2O + 20 ATP => Biomass + 20 ADP + 20 Phosphate